Pathway: Carotenoid biosynthesis - Staphylococcus epidermidis PM221
KEGG pathway sepp00906
Organism: Staphylococcus epidermidis PM221 (Prokaryotes > Bacteria > Bacilli > Staphylococcus)
Genes are placed on KEGG's reference pathway by orthology. The organism may not use every step.
Class: Metabolism > Metabolism of terpenoids and polyketides

## Reactions
  4,4'-Diaponeurosporen-4-al => 4,4'-Diaponeurosporenic acid. 4,4'-Diaponeurosporen-4-al + Reduced acceptor + Oxygen <=> 4,4'-Diaponeurosporenic acid + Acceptor + H2O (R09728, EC 1.2.99.-). Catalysed by 4,4'-diapolycopenoate synthase / 4,4'-diaponeurosporenal dehydrogenase: SEB_01590.
  4,4'-Diapolycopenedial => 4,4'-Diapolycopene-4,4'-dioate. 4,4'-Diapolycopenedial + 2 H2O + 2 Acceptor <=> 4,4'-Diapolycopene-4,4'-dioate + 2 Reduced acceptor (R11914, EC 1.2.99.10). Catalysed by 4,4'-diapolycopenoate synthase / 4,4'-diaponeurosporenal dehydrogenase: SEB_01590.
